47678.1147 (emmamglass/PATHGENN): genome-scale metabolic model of Bacteroides caccae
File 47678.1147.sbml in the GitHub repository emmamglass/PATHGENN.

The model has 1099 reactions, 1152 metabolites and 1014 genes. Metabolites by compartment: cytosol 1103, extracellular 49.
The model file names no subsystems; reactions are grouped by the subsystem or pathway that their identifiers have in BiGG, VMH, KEGG or MetaCyc, so a group may be only a fragment of its pathway.

Subsystems (reactions, genes):
- Reactions with no subsystem: 98, 188
- Purine metabolism: 78, 81
- Pyrimidine metabolism: 61, 52
- Exchange and demand reactions: 50, 0
- Transport: 43, 0
- Fatty acid biosynthesis: 42, 19
- Arginine and proline metabolism: 26, 26
- Glycolysis / Gluconeogenesis: 24, 40
- Cysteine and methionine metabolism: 22, 34
- Glycine, serine and threonine metabolism: 22, 27
- Ubiquinone and other terpenoid-quinone biosynthesis: 20, 25
- Fructose and mannose metabolism: 19, 31
- Glycerophospholipid metabolism: 19, 18
- Galactose metabolism: 18, 44
- Alanine, aspartate and glutamate metabolism: 18, 34
- Amino sugar and nucleotide sugar metabolism: 18, 51
- Phenylalanine, tyrosine and tryptophan biosynthesis: 18, 21
- Valine, leucine and isoleucine biosynthesis: 17, 9
- Pentose phosphate pathway: 17, 24
- Nicotinate and nicotinamide metabolism: 16, 18
- Folate biosynthesis: 16, 16
- Pentose and glucuronate interconversions: 16, 20
- One carbon pool by folate: 15, 11
- Starch and sucrose metabolism: 14, 33
- Lysine biosynthesis: 14, 21
- Lipopolysaccharide biosynthesis: 14, 17
- Vitamin B6 metabolism: 14, 11
- Pyruvate metabolism: 13, 17
- Pantothenate and CoA biosynthesis: 13, 13
- Porphyrin and chlorophyll metabolism: 13, 21
- Terpenoid backbone biosynthesis: 12, 11
- Citrate cycle (TCA cycle): 11, 18
- Valine, leucine and isoleucine degradation: 11, 12
- Histidine metabolism: 10, 13
- Phenylalanine metabolism: 10, 19
- Glyoxylate and dicarboxylate metabolism: 10, 18
- Riboflavin metabolism: 10, 12
- Drug metabolism - other enzymes: 9, 11
- Propanoate metabolism: 9, 10
- Thiamine metabolism: 8, 18
- Streptomycin biosynthesis: 8, 21
- Chlorocyclohexane and chlorobenzene degradation: 7, 7
- Biotin metabolism: 7, 9
- Inositol phosphate metabolism: 6, 8
- Selenocompound metabolism: 6, 24
- Toluene degradation: 6, 7
- Peptidoglycan biosynthesis: 6, 9
- Methane metabolism: 6, 9
- Nitrogen metabolism: 6, 15
- Glucosinolate biosynthesis: 6, 1
- Sphingolipid metabolism: 5, 51
- Tyrosine metabolism: 5, 4
- Sulfur metabolism: 5, 6
- Butanoate metabolism: 5, 5
- Glutathione metabolism: 5, 11
- Fatty Acid Degradation: 5, 4
- Glycerolipid metabolism: 4, 12
- Primary bile acid biosynthesis: 4, 2
- Taurine and hypotaurine metabolism: 4, 3
- D-Glutamine and D-glutamate metabolism: 4, 4
- Ascorbate and aldarate metabolism: 4, 4
- Benzoate degradation: 4, 6
- Steroid hormone biosynthesis: 3, 4
- Fluorobenzoate degradation: 3, 6
- Styrene degradation: 3, 4
- Tryptophan metabolism: 3, 5
- Lipoic acid metabolism: 3, 4
- Chloroalkane and chloroalkene degradation: 3, 6
- fatty acid beta-oxidation II (peroxisome): 3, 3
- Retinol metabolism: 3, 2
- Monoterpenoid biosynthesis: 3, 1
- Drug metabolism - cytochrome P450: 3, 1
- beta-Alanine metabolism: 3, 5
- Nitrotoluene degradation: 3, 1
- Aminoacyl-tRNA biosynthesis: 2, 1
- Aminobenzoate degradation: 2, 3
- Phosphonate and phosphinate metabolism: 2, 2
- Cyanoamino acid metabolism: 2, 10
- Phenylpropanoid biosynthesis: 2, 11
- Butirosin and neomycin biosynthesis: 2, 4
- N-Glycan biosynthesis: 2, 4
- D-Alanine metabolism: 2, 4
- Carbon fixation in photosynthetic organisms: 2, 3
- Caprolactam degradation: 2, 3
- Limonene and pinene degradation: 2, 2
- Arachidonic acid metabolism: 2, 4
- Naphthalene degradation: 2, 1
- Xylene degradation: 2, 1
- lactose degradation II: 1, 24
- Glycosphingolipid biosynthesis - ganglio series: 1, 20
- cyanate degradation: 1, 2
- Fatty acid elongation: 1, 1
- Biosynthesis of unsaturated fatty acids: 1, 5
- superpathway of cytosolic glycolysis (plants), pyruvate dehydrogenase and TCA cycle: 1, 3
- Biosynthesis of type II polyketide products: 1, 1
- Polycyclic aromatic hydrocarbon degradation: 1, 1
- Biosynthesis of ansamycins: 1, 1
- superpathway of seleno-compound metabolism: 1, 3
- enterobacterial common antigen biosynthesis: 1, 3
- pyruvate fermentation to acetate and lactate I: 1, 2
- Penicillin and cephalosporin biosynthesis: 1, 2
- Biosynthesis of vancomycin group antibiotics: 1, 1
- Polyketide sugar unit biosynthesis: 1, 1
- beta-alanine biosynthesis II: 1, 2
- C5-Branched dibasic acid metabolism: 1, 2
- superpathway of (Kdo)2-lipid A biosynthesis: 1, 1
- Lysine degradation: 1, 1
- molybdenum cofactor biosynthesis: 1, 1
- Metabolism of xenobiotics by cytochrome P450: 1, 1
- Kdo transfer to lipid IVA III (Chlamydia): 1, 2
- dTDP-3-acetamido-alpha-D-fucose biosynthesis: 1, 1
- Ether lipid metabolism: 1, 1
- 4-hydroxyphenylacetate degradation: 1, 1
- L-methionine biosynthesis IV (archaea): 1, 0
- L-lysine biosynthesis I: 1, 0
- iron reduction and absorption: 1, 0
- nitrogen fixation I (ferredoxin): 1, 0

Biomass reaction Biomass Reaction: 0.4 Protein biosynthesis + 0.15 RNA transcription + 0.05 DNA replication + 0.05 Lipid + 0.2 Cofactor Pool + 20 H2O + 20 ATP => Biomass + 20 ADP + 20 Phosphate